Path2Models BMID000000141491: Ubiquinone and other terpenoid-quinone biosynthesis
Organism: Herminiimonas arsenicoxydans
22 reactions and 19 genes.
The model assigns no subsystems; reactions are grouped by the KEGG pathway of their KEGG reaction, so a group may be only a fragment of its pathway. Arrows are two-way because the pipeline did not curate directions.

1. S-adenosyl-L-methionine:3-(all-trans-octaprenyl)benzene-1,2-diol 2-O-methyltransferase, EC 2.1.1.222, 2.1.1.64
   H(+) + 2-methoxy-6-(all-trans-octaprenyl)phenol + S-adenosyl-L-homocysteine <=> S-adenosyl-L-methionine + 3-(all-trans-octaprenyl)benzene-1,2-diol  (intracellular)
   Genes: HEAR2584 or MetaCyc_GJCA_2487_MONOMER
   KEGG R04988

2. R04987, EC 1.14.13.-
   3-(all-trans-octaprenyl)benzene-1,2-diol + H2O + NADP(+) <=> H(+) + 2-octaprenylphenol + dioxygen + NADPH  (intracellular)
   Genes: HEAR2853 or MetaCyc_GJCA_2747_MONOMER
   KEGG R04987

3. 3-octaprenyl-4-hydroxybenzoate carboxy-lyase, EC 4.1.1.-
   H(+) + 4-hydroxy-3-octaprenylbenzoate <=> CO(2) + 2-octaprenylphenol  (intracellular)
   Genes: HEAR1041 or HEAR3020 or MetaCyc_GJCA_998_MONOMER or MetaCyc_GJCA_2910_MONOMER
   KEGG R04986

4. 4-hydroxy-3-polyprenylbenzoate carboxy-lyase, EC 4.1.1.-
   H(+) + 4-Hydroxy-3-polyprenylbenzoate <=> CO(2) + 2-Polyprenylphenol  (intracellular)
   Genes: HEAR1041 or HEAR3020
   KEGG R04985

5. 2-polyprenylphenol,NADPH:oxygen oxidoreductase (6-hydroxylating)
   H2O + NADP(+) + 2-Polyprenyl-6-hydroxyphenol <=> H(+) + dioxygen + 2-Polyprenylphenol + NADPH  (intracellular)
   Genes: HEAR2853
   KEGG R08768

6. R08775, EC 1.14.13.-
   H2O + NADP(+) + 2-Polyprenyl-3-methyl-5-hydroxy-6-methoxy-1,4-benzoquinone <=> H(+) + dioxygen + NADPH + 2-Polyprenyl-3-methyl-6-methoxy-1,4-benzoquinone  (intracellular)
   Genes: HEAR0238
   KEGG R08775

7. R08774, EC 2.1.1.201
   S-adenosyl-L-homocysteine + 2-Polyprenyl-3-methyl-6-methoxy-1,4-benzoquinone <=> S-adenosyl-L-methionine + 2-Polyprenyl-6-methoxy-1,4-benzoquinone  (intracellular)
   Genes: HEAR2856
   KEGG R08774

8. R08773, EC 1.14.13.-
   H2O + 2-Polyprenyl-6-methoxy-1,4-benzoquinone <=> dioxygen + 2-Polyprenyl-6-methoxyphenol  (intracellular)
   Genes: HEAR0362
   KEGG R08773

9. S-adenosyl-L-methionine:3-polyprenylcatechol 1-O-methyltransferase, EC 2.1.1.222
   H(+) + S-adenosyl-L-homocysteine + 2-Polyprenyl-6-methoxyphenol <=> S-adenosyl-L-methionine + 2-Polyprenyl-6-hydroxyphenol  (intracellular)
   Genes: HEAR2584
   KEGG R08769

10. R08781, EC 2.1.1.114, 2.1.1.64
   S-adenosyl-L-homocysteine + Ubiquinone <=> S-adenosyl-L-methionine + 2-Polyprenyl-3-methyl-5-hydroxy-6-methoxy-1,4-benzoquinone  (intracellular)
   Genes: HEAR2584
   KEGG R08781

11. R05614, EC 2.1.1.64
   H(+) + S-adenosyl-L-homocysteine + Ubiquinone-8 <=> S-adenosyl-L-methionine + 5-hydroxy-6-methoxy-3-methyl-2-octaprenyl-1,4-benzoquinone  (intracellular)
   Genes: HEAR2584
   KEGG R05614

12. R06859, EC 2.1.1.163
   H(+) + Phylloquinone + S-adenosyl-L-homocysteine <=> S-adenosyl-L-methionine + demethylphylloquinone  (intracellular)
   Genes: HEAR2856
   KEGG R06859

13. S-adenosyl-L-methione:demethylmenaquinone methyltransferase, EC 2.1.1.163
   H(+) + S-adenosyl-L-homocysteine + Menaquinone <=> S-adenosyl-L-methionine + 2-Demethylmenaquinone  (intracellular)
   Genes: HEAR2856
   KEGG R04993

14. methyltransferase, EC 2.1.1.163, 2.1.1.201
   H(+) + S-adenosyl-L-homocysteine + 2-Octaprenyl-3-methyl-6-methoxy-1,4-benzoquinone <=> S-adenosyl-L-methionine + 6-methoxy-2-octaprenyl-1,4-benzoquinone  (intracellular)
   Genes: HEAR2856
   KEGG R04990

15. R04989, EC 1.14.13.-
   2-methoxy-6-(all-trans-octaprenyl)phenol + dioxygen + NADPH <=> 6-methoxy-2-octaprenyl-1,4-benzoquinone + H2O + NADP(+)  (intracellular)
   Genes: HEAR0362
   KEGG R04989

16. R04984, EC 1.14.13.-
   H(+) + H2O + NADP(+) + 2-Hexaprenyl-3-methyl-5-hydroxy-6-methoxy-1,4-benzoquinone <=> H(+) + dioxygen + NADPH + 2-Hexaprenyl-3-methyl-6-methoxy-1,4-benzoquinone  (intracellular)
   Genes: HEAR0238
   KEGG R04984

17. 4-Hydroxyphenylpyruvate:oxygen oxidoreductase (hydroxylating,decarboxylating), EC 1.13.11.27
   CO(2) + homogentisate <=> 3-(4-hydroxyphenyl)pyruvate + dioxygen  (intracellular)
   KEGG R02521

18. L-tyrosine:2-oxoglutarate aminotransferase, EC 2.6.1.1, 2.6.1.5, 2.6.1.57, 2.6.1.9
   2-oxoglutarate + L-tyrosine zwitterion <=> 3-(4-hydroxyphenyl)pyruvate + L-glutamate  (intracellular)
   Genes: HEAR1698 or HEAR2578 or HEAR2244
   KEGG R00734

19. chorismate pyruvate-lyase (4-hydroxybenzoate-forming), EC 4.1.3.40
   4-hydroxybenzoate + pyruvate <=> chorismate(2-)  (intracellular)
   Genes: HEAR2756 or MetaCyc_GJCA_2653_MONOMER
   KEGG R01302

20. Polyisopentenylpyrolinate:4-hydroxybenzoate nonaprenyltransferase, EC 2.5.1.-, 2.5.1.39
   H(+) + diphosphate(3-) + 4-Hydroxy-3-polyprenylbenzoate <=> 4-hydroxybenzoate + all-trans-Polyprenyl diphosphate  (intracellular)
   Genes: HEAR0299
   KEGG R05000

21. all-trans-octaprenyl-diphosphate:4-hydroxybenzoate 3-octaprenyltransferase, EC 2.5.1.-, 2.5.1.39
   4-hydroxybenzoate + all-trans-Octaprenyl diphosphate <=> diphosphate(3-) + 4-hydroxy-3-octaprenylbenzoate  (intracellular)
   Genes: HEAR0299 or MetaCyc_GJCA_291_MONOMER
   KEGG R05615

22. 4-Coumarate:CoA ligase (AMP-forming), EC 6.2.1.12
   diphosphate(3-) + AMP + 4-coumaroyl-CoA <=> CoA + ATP + trans-4-coumarate  (intracellular)
   Genes: MetaCyc_GJCA_2758_MONOMER
   KEGG R01616